680.0 (lanl/friendlyNets): Glycerophospholipid metabolism
Organism: Vibrio campbellii
5 reactions and 4 genes.
The model file names no subsystems; reactions are grouped by the subsystem or pathway that their identifiers have in BiGG, VMH, KEGG or MetaCyc, so a group may be only a fragment of its pathway.

1. sn-Glycero-3-phosphocholine glycerophosphohydrolase (rxn00758_c0), EC 3.1.4.2, 3.1.4.46
   Glycerophosphocholine + H2O -> Choline + H+ + Glycerol-3-phosphate  (cytosol)
   Genes: WP_077262870.1 or WP_077202133.1

2. sn-Glycerol-3-phosphate:NADP+ 2-oxidoreductase (rxn00612_c0), EC 1.1.1.94
   NADP + Glycerol-3-phosphate <-> NADPH + H+ + Glycerone-phosphate  (cytosol)
   Genes: WP_005425056.1

3. sn-Glycerol-3-phosphate:NAD+ 2-oxidoreductase (rxn00611_c0), EC 1.1.1.8, 1.1.1.94
   NAD + Glycerol-3-phosphate <-> NADH + H+ + Glycerone-phosphate  (cytosol)
   Genes: WP_005425056.1

4. sn-Glycerol-3-phosphate:(acceptor) 2-oxidoreductase (rxn00616_c0), EC 1.1.5.3, 1.1.99.5
   FAD + H+ + Glycerol-3-phosphate <-> Glycerone-phosphate + FADH2  (cytosol)
   Genes: WP_077262249.1

5. sn-Glycero-3-phosphoethanolamine glycerophosphohydrolase (rxn01073_c0), EC 3.1.4.2, 3.1.4.46
   H2O + Glycerophosphoethanolamine -> Aminoethanol + H+ + Glycerol-3-phosphate  (cytosol)
   Genes: WP_077262870.1 or WP_077202133.1